One subsystem of Path2Models BMID000000140532, a genome-scale metabolic model of Beijerinckia indica subsp. indica (strain ATCC 9039 / DSM 1715 / NCIB 8712): 17 reactions and 9 genes.
The model assigns no subsystems; reactions are grouped by the KEGG pathway of their KEGG reaction, so a group may be only a fragment of its pathway. Arrows are two-way because the pipeline did not curate directions.

reaction | equation | compartment | EC | gene rule | PMID
S-adenosyl-L-methionine:3-(all-trans-octaprenyl)benzene-1,2-diol 2-O-methyltransferase | H(+) + 2-methoxy-6-(all-trans-octaprenyl)phenol + S-adenosyl-L-homocysteine ⇌ S-adenosyl-L-methionine + 3-(all-trans-octaprenyl)benzene-1,2-diol | intracellular | 2.1.1.222, 2.1.1.64 | Bind_2011 | -
R04987 | 3-(all-trans-octaprenyl)benzene-1,2-diol + H2O + NADP(+) ⇌ H(+) + 2-octaprenylphenol + dioxygen + NADPH | intracellular | 1.14.13.- | Bind_2908 | -
2-polyprenylphenol,NADPH:oxygen oxidoreductase (6-hydroxylating) | H2O + NADP(+) + 2-Polyprenyl-6-hydroxyphenol ⇌ H(+) + dioxygen + 2-Polyprenylphenol + NADPH | intracellular | - | Bind_2908 | -
R08773 | H2O + 2-Polyprenyl-6-methoxy-1,4-benzoquinone ⇌ dioxygen + 2-Polyprenyl-6-methoxyphenol | intracellular | 1.14.13.- | Bind_1405 | -
S-adenosyl-L-methionine:3-polyprenylcatechol 1-O-methyltransferase | H(+) + S-adenosyl-L-homocysteine + 2-Polyprenyl-6-methoxyphenol ⇌ S-adenosyl-L-methionine + 2-Polyprenyl-6-hydroxyphenol | intracellular | 2.1.1.222 | Bind_2011 | -
R08781 | S-adenosyl-L-homocysteine + Ubiquinone ⇌ S-adenosyl-L-methionine + 2-Polyprenyl-3-methyl-5-hydroxy-6-methoxy-1,4-benzoquinone | intracellular | 2.1.1.114, 2.1.1.64 | Bind_2011 | -
R05614 | H(+) + S-adenosyl-L-homocysteine + Ubiquinone-8 ⇌ S-adenosyl-L-methionine + 5-hydroxy-6-methoxy-3-methyl-2-octaprenyl-1,4-benzoquinone | intracellular | 2.1.1.64 | Bind_2011 | -
R06859 | H(+) + Phylloquinone + S-adenosyl-L-homocysteine ⇌ S-adenosyl-L-methionine + demethylphylloquinone | intracellular | 2.1.1.163 | Bind_2907 | -
S-adenosyl-L-methione:demethylmenaquinone methyltransferase | H(+) + S-adenosyl-L-homocysteine + Menaquinone ⇌ S-adenosyl-L-methionine + 2-Demethylmenaquinone | intracellular | 2.1.1.163 | Bind_2907 | -
R08774 | S-adenosyl-L-homocysteine + 2-Polyprenyl-3-methyl-6-methoxy-1,4-benzoquinone ⇌ S-adenosyl-L-methionine + 2-Polyprenyl-6-methoxy-1,4-benzoquinone | intracellular | 2.1.1.201 | Bind_2907 | -
methyltransferase | H(+) + S-adenosyl-L-homocysteine + 2-Octaprenyl-3-methyl-6-methoxy-1,4-benzoquinone ⇌ S-adenosyl-L-methionine + 6-methoxy-2-octaprenyl-1,4-benzoquinone | intracellular | 2.1.1.163, 2.1.1.201 | Bind_2907 | -
R04989 | 2-methoxy-6-(all-trans-octaprenyl)phenol + dioxygen + NADPH ⇌ 6-methoxy-2-octaprenyl-1,4-benzoquinone + H2O + NADP(+) | intracellular | 1.14.13.- | Bind_1405 | -
NADH:menaquinone oxidoreductase | H(+) + NADH(2-) + Menaquinone ⇌ NAD(+) + Menaquinol | intracellular | 1.6.5.2 | Bind_1407 | -
NADH:phylloquinone oxidoreductase | H(+) + NADH(2-) + Phylloquinone ⇌ phyllohydroquinone + NAD(+) | intracellular | 1.6.5.2 | Bind_1407 | -
L-tyrosine:2-oxoglutarate aminotransferase | 2-oxoglutarate + L-tyrosine zwitterion ⇌ 3-(4-hydroxyphenyl)pyruvate + L-glutamate | intracellular | 2.6.1.1, 2.6.1.5, 2.6.1.57, 2.6.1.9 | Bind_0079 or Bind_0307 or Bind_3600 | -
Polyisopentenylpyrolinate:4-hydroxybenzoate nonaprenyltransferase | H(+) + diphosphate(3-) + 4-Hydroxy-3-polyprenylbenzoate ⇌ 4-hydroxybenzoate + all-trans-Polyprenyl diphosphate | intracellular | 2.5.1.-, 2.5.1.39 | Bind_2247 | -
all-trans-octaprenyl-diphosphate:4-hydroxybenzoate 3-octaprenyltransferase | 4-hydroxybenzoate + all-trans-Octaprenyl diphosphate ⇌ diphosphate(3-) + 4-hydroxy-3-octaprenylbenzoate | intracellular | 2.5.1.-, 2.5.1.39 | Bind_2247 | -

Subsystem: Ubiquinone and other terpenoid-quinone biosynthesis